Drug metabolism in Bacillus cereus HuB2 9
Subsystem of AGORA2 Bacillus cereus HuB2 9, a genome-scale metabolic model of Bacillus cereus HuB2 9, version 2.01. It holds 8 reactions and 9 genes.

reaction | equation | compartment | EC | gene rule | PMID
AC5ASAc: 5-aminosalicylic acid acetylation | 5-Aminosalicylic Acid (Mesalamine) + Acetyl-CoA => N-Acetyl-5-Aminosalicylic Acid + Coenzyme A | cytosol | - | 1053209.3.2070_48.peg or 1053209.3.2805_48.peg | -
ALKP_R788e: Glycerone Phosphate Phosphohydrolase (Fostamatinib) | O2 [extracellular space] + R788 (Fostamatinib) [extracellular space] => Carbon dioxide [extracellular space] + proton [cytosol] + hydrogenphosphate [cytosol] + R406 [extracellular space] | several | - | 1053209.3.1173.peg or 1053209.3.2515.peg | -
CAP_NR: Chloramphenicol Microbiota nitroreduction | Chloramphenicol + proton + Nicotinamide adenine dinucleotide phosphate - reduced <=> Water + Nicotinamide adenine dinucleotide phosphate + Nitrosochloramphenicol | cytosol | - | 1053209.3.2230.peg or 1053209.3.2470.peg | -
CZP_NR: Clonazepam Microbiota nitroreduction | Clonazepam + 3 proton + 3 Nicotinamide adenine dinucleotide phosphate - reduced <=> 7-Aminoclonazepam + 2 Water + 3 Nicotinamide adenine dinucleotide phosphate | cytosol | - | 1053209.3.2230.peg or 1053209.3.2470.peg | -
DFDCYTDD: Cytidine Deaminase (Gemcitabine) | Gemcitabine + Water + proton => 2,2-Difluorodeoxyuridine + Ammonium | cytosol | - | 1053209.3.1219.peg or 1053209.3.3683.peg | -
FCSND: Cytosine Deaminase (5-Fluorocytosine) | 5-Fluorocytosine + Water + proton => 5-Fluorouracil + Ammonium | cytosol | - | 1053209.3.1022.peg | -
ISNZDAc: 5-aminosalicylic acid acetylation | Acetyl-CoA + Isoniazid <=> N-Acetylisoniazid + Coenzyme A | cytosol | - | 1053209.3.2070_48.peg or 1053209.3.2805_48.peg | -
NZP_NR: Nitrazepam Microbiota nitroreduction | 3 proton + 3 Nicotinamide adenine dinucleotide phosphate - reduced + Nitrazepam, Benzalin, Neozepam <=> 7-Amino Nitrozepam + 2 Water + 3 Nicotinamide adenine dinucleotide phosphate | cytosol | - | 1053209.3.2230.peg or 1053209.3.2470.peg | -